One subsystem of Path2Models BMID000000142355, a genome-scale metabolic model of Faecalibacterium prausnitzii SL3/3: 2 reactions and 2 genes.
The model assigns no subsystems; reactions are grouped by the KEGG pathway of their KEGG reaction, so a group may be only a fragment of its pathway. Arrows are two-way because the pipeline did not curate directions.

1. L-tyrosine:2-oxoglutarate aminotransferase, EC 2.6.1.1, 2.6.1.5, 2.6.1.57, 2.6.1.9
   2-oxoglutarate + L-tyrosine zwitterion <=> 3-(4-hydroxyphenyl)pyruvate + L-glutamate  (intracellular)
   Genes: FPR_00970 or FPR_17550

2. L-Tyrosine:oxygen oxidoreductase (deaminating), EC 1.4.3.2
   H(+) + H2O + dioxygen + L-tyrosine zwitterion <=> H(+) + NH4(+) + 3-(4-hydroxyphenyl)pyruvate + hydrogen peroxide  (intracellular)
   Genes: FPR_00970 or FPR_17550

Genes: FPR_00970, FPR_17550

Subsystem: Isoquinoline alkaloid biosynthesis